Valine, leucine and isoleucine degradation - Burkholderia pseudomallei HBPUB10134a
KEGG pathway bpsh00280
Organism: Burkholderia pseudomallei HBPUB10134a (Prokaryotes > Bacteria > Betaproteobacteria > Burkholderia)
The steps and any description are KEGG's general ones. This genome's genes are matched to them by orthology.
Class: Metabolism > Amino acid metabolism

Leucine degradation, leucine => acetoacetate + acetyl-CoA (module M00036, complete in this genome):
1. L-Leucine <=> 4-Methyl-2-oxopentanoate. L-Leucine + 2-Oxoglutarate <=> 4-Methyl-2-oxopentanoate + L-Glutamate (R01090, EC 2.6.1.42). Catalysed by branched-chain amino acid aminotransferase: ilvE (DR55_327), ilvE (DR55_5929).
2. 4-Methyl-2-oxopentanoate + Enzyme N6-(lipoyl)lysine => [Dihydrolipoyllysine-residue (2-methylpropanoyl)transferase] S-(3-methylbutanoyl)dihydrolipoyllysine. 4-Methyl-2-oxopentanoate + Thiamin diphosphate <=> 3-Methyl-1-hydroxybutyl-ThPP + CO2 (R07601, EC 1.2.4.4). Catalysed by 2-oxoisovalerate dehydrogenase E1 component subunit alpha: bkdA1 (DR55_5457); 2-oxoisovalerate dehydrogenase E1 component subunit beta: bkdA2 (DR55_5458). Then: 3-Methyl-1-hydroxybutyl-ThPP + Enzyme N6-(lipoyl)lysine <=> [Dihydrolipoyllysine-residue (2-methylpropanoyl)transferase] S-(3-methylbutanoyl)dihydrolipoyllysine + Thiamin diphosphate (R07602, EC 1.2.4.4). Catalysed by 2-oxoisovalerate dehydrogenase E1 component subunit alpha: bkdA1; 2-oxoisovalerate dehydrogenase E1 component subunit beta: bkdA2.
3. [Dihydrolipoyllysine-residue (2-methylpropanoyl)transferase] S-(3-methylbutanoyl)dihydrolipoyllysine => 3-Methylbutanoyl-CoA + Enzyme N6-(dihydrolipoyl)lysine. 3-Methylbutanoyl-CoA + Enzyme N6-(dihydrolipoyl)lysine <=> CoA + [Dihydrolipoyllysine-residue (2-methylpropanoyl)transferase] S-(3-methylbutanoyl)dihydrolipoyllysine (R04097, EC 2.3.1.168). Catalysed by 2-oxoisovalerate dehydrogenase E2 component (dihydrolipoyl transacylase): bkdB (DR55_5459).
4. Enzyme N6-(dihydrolipoyl)lysine => Enzyme N6-(lipoyl)lysine. Enzyme N6-(dihydrolipoyl)lysine + NAD+ <=> Enzyme N6-(lipoyl)lysine + NADH + H+ (R07618, EC 1.8.1.4). Catalysed by dihydrolipoyl dehydrogenase: lpdA (DR55_2222), lpdA (DR55_3015), lpdA (DR55_5460).
5. From the product of step 3: 3-Methylbutanoyl-CoA => 3-Methylcrotonyl-CoA. 3-Methylbutanoyl-CoA + FAD <=> 3-Methylcrotonyl-CoA + FADH2 (R04095, EC 1.3.8.4, 1.3.8.7). Catalysed by acyl-CoA dehydrogenase: DR55_3375, DR55_480, DR55_5692, DR55_5880, DR55_597; isovaleryl-CoA dehydrogenase: DR55_3828.
6. 3-Methylcrotonyl-CoA => 3-Methylglutaconyl-CoA. ATP + 3-Methylcrotonyl-CoA + HCO3- <=> ADP + Orthophosphate + 3-Methylglutaconyl-CoA (R04138, EC 6.4.1.4). Catalysed by 3-methylcrotonyl-CoA carboxylase alpha subunit: DR55_3831; 3-methylcrotonyl-CoA carboxylase beta subunit: DR55_3829.
7. 3-Methylglutaconyl-CoA <=> (S)-3-Hydroxy-3-methylglutaryl-CoA. (S)-3-Hydroxy-3-methylglutaryl-CoA <=> 3-Methylglutaconyl-CoA + H2O (R02085, EC 4.2.1.18). Catalysed by methylglutaconyl-CoA hydratase: DR55_3830.
8. (S)-3-Hydroxy-3-methylglutaryl-CoA => Acetoacetate. (S)-3-Hydroxy-3-methylglutaryl-CoA <=> Acetyl-CoA + Acetoacetate (R01360, EC 4.1.3.4). Catalysed by hydroxymethylglutaryl-CoA lyase: DR55_752.

Further reactions:
- 3-Methyl-2-oxobutanoic acid + Thiamin diphosphate => 2-Methyl-1-hydroxypropyl-ThPP. 3-Methyl-2-oxobutanoic acid + Thiamin diphosphate <=> 2-Methyl-1-hydroxypropyl-ThPP + CO2 (R07599, EC 1.2.4.4). Catalysed by 2-oxoisovalerate dehydrogenase E1 component subunit alpha: bkdA1; 2-oxoisovalerate dehydrogenase E1 component subunit beta: bkdA2.
- 2-Methyl-1-hydroxypropyl-ThPP + Enzyme N6-(lipoyl)lysine <=> [Dihydrolipoyllysine-residue (2-methylpropanoyl)transferase] S-(2-methylpropanoyl)dihydrolipoyllysine + Thiamin diphosphate (R07600, EC 1.2.4.4). Catalysed by 2-oxoisovalerate dehydrogenase E1 component subunit alpha: bkdA1; 2-oxoisovalerate dehydrogenase E1 component subunit beta: bkdA2.
- (S)-3-Methyl-2-oxopentanoic acid + Thiamin diphosphate => 2-Methyl-1-hydroxybutyl-ThPP. (S)-3-Methyl-2-oxopentanoic acid + Thiamin diphosphate <=> 2-Methyl-1-hydroxybutyl-ThPP + CO2 (R07603, EC 1.2.4.4). Catalysed by 2-oxoisovalerate dehydrogenase E1 component subunit alpha: bkdA1; 2-oxoisovalerate dehydrogenase E1 component subunit beta: bkdA2.
- Enzyme N6-(lipoyl)lysine + 2-Methyl-1-hydroxybutyl-ThPP => [Dihydrolipoyllysine-residue (2-methylpropanoyl)transferase] S-(2-methylbutanoyl)dihydrolipoyllysine + Thiamin diphosphate. 2-Methyl-1-hydroxybutyl-ThPP + Enzyme N6-(lipoyl)lysine <=> [Dihydrolipoyllysine-residue (2-methylpropanoyl)transferase] S-(2-methylbutanoyl)dihydrolipoyllysine + Thiamin diphosphate (R07604, EC 1.2.4.4). Catalysed by 2-oxoisovalerate dehydrogenase E1 component subunit alpha: bkdA1; 2-oxoisovalerate dehydrogenase E1 component subunit beta: bkdA2.
- [Dihydrolipoyllysine-residue (2-methylpropanoyl)transferase] S-(2-methylbutanoyl)dihydrolipoyllysine => (S)-2-Methylbutanoyl-CoA + Enzyme N6-(dihydrolipoyl)lysine. (S)-2-Methylbutanoyl-CoA + Enzyme N6-(dihydrolipoyl)lysine <=> CoA + [Dihydrolipoyllysine-residue (2-methylpropanoyl)transferase] S-(2-methylbutanoyl)dihydrolipoyllysine (R03174, EC 2.3.1.168). Catalysed by 2-oxoisovalerate dehydrogenase E2 component (dihydrolipoyl transacylase): bkdB.
- (S)-2-Methylbutanoyl-CoA => 2-Methylbut-2-enoyl-CoA. (S)-2-Methylbutanoyl-CoA + Acceptor <=> 2-Methylbut-2-enoyl-CoA + Reduced acceptor (R03172, EC 1.3.8.7). Catalysed by acyl-CoA dehydrogenase: DR55_3375, DR55_480, DR55_5692, DR55_5880, DR55_597.
- 2-Methylbut-2-enoyl-CoA => (2S,3S)-3-Hydroxy-2-methylbutanoyl-CoA. (2S,3S)-3-Hydroxy-2-methylbutanoyl-CoA <=> 2-Methylbut-2-enoyl-CoA + H2O (R04204, EC 4.2.1.17). Catalysed by enoyl-CoA hydratase: DR55_1468; 3-hydroxyacyl-CoA dehydrogenase / enoyl-CoA hydratase / 3-hydroxybutyryl-CoA epimerase: DR55_1009.
- (2S,3S)-3-Hydroxy-2-methylbutanoyl-CoA <=> 2-Methylacetoacetyl-CoA. (2S,3S)-3-Hydroxy-2-methylbutanoyl-CoA + NAD+ <=> 2-Methylacetoacetyl-CoA + NADH + H+ (R04203, EC 1.1.1.35). Catalysed by 3-hydroxyacyl-CoA dehydrogenase / enoyl-CoA hydratase / 3-hydroxybutyryl-CoA epimerase: DR55_1009.
- 2-Methylacetoacetyl-CoA => Propanoyl-CoA + Acetyl-CoA. Propanoyl-CoA + Acetyl-CoA <=> CoA + 2-Methylacetoacetyl-CoA (R00927, EC 2.3.1.16). Catalysed by acetyl-CoA acyltransferase: DR55_2541, DR55_443.
- Acetyl-CoA <=> Acetoacetyl-CoA. 2 Acetyl-CoA <=> CoA + Acetoacetyl-CoA (R00238, EC 2.3.1.16, 2.3.1.9). Catalysed by acetyl-CoA C-acetyltransferase: DR55_2541, DR55_1010, DR55_2650, DR55_2655, DR55_714; acetyl-CoA acyltransferase: DR55_2541, DR55_443.
- [Dihydrolipoyllysine-residue (2-methylpropanoyl)transferase] S-(2-methylpropanoyl)dihydrolipoyllysine => 2-Methylpropanoyl-CoA + Enzyme N6-(dihydrolipoyl)lysine. 2-Methylpropanoyl-CoA + Enzyme N6-(dihydrolipoyl)lysine <=> CoA + [Dihydrolipoyllysine-residue (2-methylpropanoyl)transferase] S-(2-methylpropanoyl)dihydrolipoyllysine (R02662, EC 2.3.1.168). Catalysed by 2-oxoisovalerate dehydrogenase E2 component (dihydrolipoyl transacylase): bkdB.
- 2-Methylpropanoyl-CoA => 2-Methylprop-2-enoyl-CoA. 2-Methylpropanoyl-CoA + Acceptor <=> 2-Methylprop-2-enoyl-CoA + Reduced acceptor (R02661, EC 1.3.8.7). Catalysed by acyl-CoA dehydrogenase: DR55_3375, DR55_480, DR55_5692, DR55_5880, DR55_597.
- 2-Methylprop-2-enoyl-CoA => (S)-3-Hydroxyisobutyryl-CoA. 2-Methylprop-2-enoyl-CoA + H2O <=> (S)-3-Hydroxyisobutyryl-CoA (R04224, EC 4.2.1.17). Catalysed by enoyl-CoA hydratase: DR55_1468; 3-hydroxyacyl-CoA dehydrogenase / enoyl-CoA hydratase / 3-hydroxybutyryl-CoA epimerase: DR55_1009.
- (S)-3-Hydroxyisobutyrate <=> (S)-Methylmalonate semialdehyde. (S)-3-Hydroxyisobutyrate + NAD+ <=> (S)-Methylmalonate semialdehyde + NADH + H+ (R05066, EC 1.1.1.31). Catalysed by 3-hydroxyisobutyrate dehydrogenase: mmsB (DR55_4732), DR55_5467.
- (S)-Methylmalonate semialdehyde => Methylmalonate. (S)-Methylmalonate semialdehyde + NAD+ + H2O <=> Methylmalonate + NADH + H+ (R03869, EC 1.2.1.3). Catalysed by aldehyde dehydrogenase (NAD+): DR55_112, DR55_2665.
- 3-Methylcrotonyl-CoA <=> 3-Hydroxyisovaleryl-CoA. 3-Hydroxyisovaleryl-CoA <=> 3-Methylcrotonyl-CoA + H2O (R04137, EC 4.2.1.17). Catalysed by enoyl-CoA hydratase: DR55_1468; 3-hydroxyacyl-CoA dehydrogenase / enoyl-CoA hydratase / 3-hydroxybutyryl-CoA epimerase: DR55_1009.
- Acetoacetate <=> Acetoacetyl-CoA. Succinyl-CoA + Acetoacetate <=> Succinate + Acetoacetyl-CoA (R00410, EC 2.8.3.5). Catalysed by 3-oxoacid CoA-transferase subunit A: DR55_3065; 3-oxoacid CoA-transferase subunit B: DR55_3064.
- L-Valine <=> 3-Methyl-2-oxobutanoic acid. L-Valine + 2-Oxoglutarate <=> 3-Methyl-2-oxobutanoic acid + L-Glutamate (R01214, EC 2.6.1.42). Catalysed by branched-chain amino acid aminotransferase: ilvE.
- 2-Methyl-3-oxopropanoate => Propanoyl-CoA. 2-Methyl-3-oxopropanoate + CoA + NAD+ <=> Propanoyl-CoA + CO2 + NADH + H+ (R00922, EC 1.2.1.27). Catalysed by malonate-semialdehyde dehydrogenase (acetylating) / methylmalonate-semialdehyde dehydrogenase: mmsA (DR55_1085), mmsA (DR55_4602), mmsA (DR55_4733).
- L-Isoleucine <=> (S)-3-Methyl-2-oxopentanoic acid. L-Isoleucine + 2-Oxoglutarate <=> (S)-3-Methyl-2-oxopentanoic acid + L-Glutamate (R02199, EC 2.6.1.42). Catalysed by branched-chain amino acid aminotransferase: ilvE.
- L-3-Aminoisobutanoate <=> (S)-Methylmalonate semialdehyde. L-Alanine + (S)-Methylmalonate semialdehyde <=> Pyruvate + L-3-Aminoisobutanoate (R04187, EC 2.6.1.18). Catalysed by beta-alanine--pyruvate transaminase: DR55_1869, DR55_4603.

Modules complete in this genome:
- Leucine degradation, leucine => acetoacetate + acetyl-CoA (M00036)
